Glycerophospholipid metabolism in Streptococcus pneumoniae (strain 70585)
Subsystem of Path2Models BMID000000140892, a genome-scale metabolic model of Streptococcus pneumoniae (strain 70585). It holds 18 reactions and 20 genes.
The model assigns no subsystems; reactions are grouped by the KEGG pathway of their KEGG reaction, so a group may be only a fragment of its pathway. Arrows are two-way because the pipeline did not curate directions.

1. sn-Glycero-3-phosphoethanolamine glycerophosphohydrolase (MNXR2803_i), EC 3.1.4.2, 3.1.4.46
   H2O + sn-glycero-3-phosphoethanolamine zwitterion <=> H(+) + ethanolamine + sn-glycerol 3-phosphate(2-)  (intracellular)
   Genes: SP70585_1035

2. acyl-CoA:sn-glycerol-3-phosphate 1-O-acyltransferase (MNXR6027_i), EC 2.3.1.15
   CoA + 1-acyl-sn-glycerol 3-phosphate <=> acyl-CoA + sn-glycerol 3-phosphate(2-)  (intracellular)
   Genes: SP70585_0097 or SP70585_0887 or MetaCyc_GH4U_97_MONOMER or MetaCyc_GH4U_871_MONOMER

3. acyl-CoA:1-acyl-sn-glycerol-3-phosphate 2-O-acyltransferase (MNXR7806_i), EC 2.3.1.51
   a 1,2-diacylglycerol-3-phosphate + CoA <=> 1-acyl-sn-glycerol 3-phosphate + acyl-CoA  (intracellular)
   Genes: SP70585_1665

4. sn-Glycerol-3-phosphate:oxygen 2-oxidoreductase (MNXR14674_i), EC 1.1.3.21
   dioxygen + sn-glycerol 3-phosphate(2-) <=> hydrogen peroxide + glycerone phosphate  (intracellular)
   Genes: SP70585_2311 or MetaCyc_GH4U_2264_MONOMER

5. sn-Glycerol-3-phosphate:NAD+ 2-oxidoreductase (MNXR2438_i), EC 1.1.1.261, 1.1.1.8, 1.1.1.94
   H(+) + NADH(2-) + glycerone phosphate <=> sn-glycerol 3-phosphate(2-) + NAD(+)  (intracellular)
   Genes: SP70585_2197

6. sn-Glycerol-3-phosphate:NADP+ 2-oxidoreductase (MNXR2439_i), EC 1.1.1.261, 1.1.1.94
   H(+) + NADPH + glycerone phosphate <=> NADP(+) + sn-glycerol 3-phosphate(2-)  (intracellular)
   Genes: SP70585_2197 or MetaCyc_GH4U_2152_MONOMER

7. sn-Glycero-3-phosphocholine glycerophosphohydrolase (MNXR2802_i), EC 3.1.4.2, 3.1.4.46
   H2O + L-alpha-glycerophosphocholine <=> H(+) + sn-glycerol 3-phosphate(2-) + choline  (intracellular)
   Genes: SP70585_1035

8. ATP:choline phosphotransferase (MNXR1153_i), EC 2.7.1.32
   H(+) + choline phosphate + ADP <=> ATP + choline  (intracellular)
   Genes: MetaCyc_GH4U_1300_MONOMER

9. CDP-diacylglycerol:sn-glycerol-3-phosphate 3-phosphatidyltransferase (MNXR1099_i), EC 2.7.8.5
   H(+) + CMP + 3-(3-sn-phosphatidyl)-sn-glycerol 1-phosphate <=> a CDP-diacylglycerol + sn-glycerol 3-phosphate(2-)  (intracellular)
   Genes: SP70585_2349 or MetaCyc_GH4U_2302_MONOMER

10. CTP:phosphatidate cytidyltransferase (MNXR5890_i), EC 2.7.7.41
   H(+) + diphosphate(3-) + a CDP-diacylglycerol <=> H(+) + a 1,2-diacylglycerol-3-phosphate + CTP(3-)  (intracellular)
   Genes: SP70585_0322 or MetaCyc_GH4U_316_MONOMER

11. ATP:1,2-diacylglycerol 3-phosphotransferase (MNXR1417_i), EC 2.7.1.107
   H(+) + a 1,2-diacylglycerol-3-phosphate + ADP <=> ATP + 1,2-diacyl-sn-glycerol  (intracellular)
   Genes: SP70585_1008 or MetaCyc_GH4U_988_MONOMER

12. 1,2-diacyl-sn-glycerol 3-phosphate phosphohydrolase (MNXR4097_i), EC 3.1.3.4, 3.1.3.81
   1,2-diacyl-sn-glycerol + phosphate <=> a 1,2-diacylglycerol-3-phosphate + H2O  (intracellular)
   Genes: SP70585_1008

13. CTP:1,2-diacyl-sn-glycerol 3-phosphotransferase (MNXR61271_i), EC 2.7.1.174
   H(+) + a 1,2-diacylglycerol-3-phosphate + CDP <=> 1,2-diacyl-sn-glycerol + CTP(3-)  (intracellular)
   Genes: SP70585_1008

14. CDP-choline:1,2-diacyl-sn-glycerol cholinephosphotransferase (MNXR25388_i), EC 2.7.8.2
   H(+) + a 1,2-diacyl-sn-glycero-3-phosphocholine + CMP <=> CDP-choline(1-) + 1,2-diacyl-sn-glycerol  (intracellular)

15. CTP:choline-phosphate cytidylyltransferase (MNXR1143_i), EC 2.7.7.15
   H(+) + choline phosphate + CTP(3-) <=> H(+) + diphosphate(3-) + CDP-choline(1-)  (intracellular)

16. CDP-diacylglycerol:phosphatidylglycerol 3-phosphatidyltransferase (MNXR59314_i), EC 2.7.8.-, 2.7.8.5
   H(+) + CMP + a cardiolipin <=> a CDP-diacylglycerol + sn-glycerol 3-phosphate(2-)  (intracellular)
   Genes: SP70585_0257 or MetaCyc_GH4U_256_MONOMER

17. R07390 (MNXR56282_i), EC 2.7.8.-
   alditol + a cardiolipin <=> 2 sn-glycerol 3-phosphate(2-)  (intracellular)
   Genes: SP70585_0257 or MetaCyc_GH4U_256_MONOMER

18. Phosphatidylglycerophosphate phosphohydrolase (MNXR56093_i), EC 3.1.3.27
   H2O + 3-(3-sn-phosphatidyl)-sn-glycerol 1-phosphate <=> sn-glycerol 3-phosphate(2-) + phosphate  (intracellular)
   Genes: MetaCyc_GH4U_1343_MONOMER